Leptolyngbya_sp.O-77 (paromita98/RECONSTRUCTION-OF-GENOME-SCALE-METABOLIC-MODEL): adenine and adenosine salvage III
Organism: an organism or community that the file does not name
20 reactions and 2 genes.

1. Adenosine aminohydrolase (rxn01137_c0), EC 3.5.4.4
   H2O + H+ + Adenosine => NH3 + Inosine  (cytosol)
   Genes: NZ_AP017367_1_1898637_1899503
   KEGG R01560; MetaNetX MNXR95432

2. inosine:phosphate alpha-D-ribosyltransferase (rxn01358_c0), EC 2.4.2.1
   Phosphate + Inosine <=> Ribose 1-phosphate + HYXN  (cytosol)
   Genes: NZ_AP017367_1_1898637_1899503
   KEGG R01863; MetaNetX MNXR103347

3. IMP:diphosphate phospho-D-ribosyltransferase (rxn00836_c0), EC 2.4.2.8
   PRPP + HYXN => PPi + H+ + IMP  (cytosol)
   KEGG R01132; MetaNetX MNXR100752

4. Deoxyinosine:orthophosphate ribosyltransferase (rxn01985_c0), EC 2.4.2.1
   Phosphate + Deoxyinosine <=> HYXN + deoxyribose-1-phosphate  (cytosol)
   Genes: NZ_AP017367_1_1898637_1899503
   KEGG R02748; MetaNetX MNXR103348

5. Deoxyguanosine:orthophosphate ribosyltransferase (rxn01446_c0), EC 2.4.2.1
   Phosphate + Deoxyguanosine <=> Guanine + deoxyribose-1-phosphate  (cytosol)
   Genes: NZ_AP017367_1_1898637_1899503
   KEGG R01969; MetaNetX MNXR103346

6. GMP:diphosphate 5-phospho-alpha-D-ribosyltransferase (rxn00915_c0), EC 2.4.2.7
   PRPP + Guanine => PPi + H+ + GMP  (cytosol)
   Genes: NZ_AP017367_1_1207326_1206817
   KEGG R01229; MetaNetX MNXR100409

7. guanosine:phosphate alpha-D-ribosyltransferase (rxn01548_c0), EC 2.4.2.1
   Phosphate + Guanosine <=> Ribose 1-phosphate + Guanine  (cytosol)
   Genes: NZ_AP017367_1_1898637_1899503
   KEGG R02147; MetaNetX MNXR103345

8. Adenosine:phosphate alpha-D-ribosyltransferase (rxn01138_c0), EC 2.4.2.1
   Phosphate + Adenosine <=> Adenine + Ribose 1-phosphate  (cytosol)
   Genes: NZ_AP017367_1_1898637_1899503
   KEGG R01561; MetaNetX MNXR103343

9. AMP:diphosphate phospho-D-ribosyltransferase (rxn00139_c0), EC 2.4.2.7
   Adenine + PRPP => PPi + H+ + AMP  (cytosol)
   Genes: NZ_AP017367_1_1207326_1206817
   KEGG R00190; MetaNetX MNXR95482

10. Deoxyadenosine:orthophosphate ribosyltransferase (rxn01859_c0), EC 2.4.2.1
   Phosphate + Deoxyadenosine <=> Adenine + deoxyribose-1-phosphate  (cytosol)
   Genes: NZ_AP017367_1_1898637_1899503
   KEGG R02557; MetaNetX MNXR103344

11. deoxyuridine:orthophosphate 2-deoxy-D-ribosyltransferase (rxn01799_c0), EC 2.4.2.1
   Phosphate + Deoxyuridine <=> Uracil + deoxyribose-1-phosphate  (cytosol)
   Genes: NZ_AP017367_1_1898637_1899503
   KEGG R02484; MetaNetX MNXR97818

12. purine-nucleoside:phosphate ribosyltransferase (rxn01684_c0), EC 2.4.2.1
   Phosphate + Nebularine <=> Ribose 1-phosphate + Purine  (cytosol)
   Genes: NZ_AP017367_1_1898637_1899503
   KEGG R08368; MetaNetX MNXR103350

13. N-Ribosylnicotinamide:orthophosphate ribosyltransferase (rxn01646_c0), EC 2.4.2.1
   Phosphate + N-Ribosylnicotinamide => H+ + Ribose 1-phosphate + Nicotinamide  (cytosol)
   Genes: NZ_AP017367_1_1898637_1899503
   KEGG R02294; MetaNetX MNXR103048

14. Nicotinate D-ribonucleoside:orthophosphate ribosyltransferase (rxn01647_c0), EC 2.4.2.1
   Phosphate + Nicotinate D-ribonucleoside => H+ + Ribose 1-phosphate + Niacin  (cytosol)
   Genes: NZ_AP017367_1_1898637_1899503
   KEGG R02295; MetaNetX MNXR102011

15. Xanthosine:orthophosphate ribosyltransferase (rxn01649_c0), EC 2.4.2.1
   Phosphate + Xanthosine => Ribose 1-phosphate + XAN  (cytosol)
   Genes: NZ_AP017367_1_1898637_1899503
   KEGG R02297; MetaNetX MNXR103349

16. XMP:pyrophosphate phosphoribosyltransferase (rxn01544_c0), EC 2.4.2.8
   PRPP + XAN => PPi + H+ + XMP  (cytosol)
   KEGG R02142; MetaNetX MNXR105243

17. Deoxyadenosine aminohydrolase (rxn01858_c0), EC 3.5.4.4
   H2O + H+ + Deoxyadenosine => NH3 + Deoxyinosine  (cytosol)
   Genes: NZ_AP017367_1_1898637_1899503
   KEGG R02556; MetaNetX MNXR97076

18. 6-thioinosine 5'-monophosphate:diphosphate phospho-D-ribosyltransferase (rxn11765_c0), EC 2.4.2.8
   PRPP + Mercaptopurine <=> PPi + 6-Thioinosine 5'-monophosphate  (cytosol)
   KEGG R08237; MetaNetX MNXR95099

19. 6-methylthiopurine 5'-monophosphate ribonucleotide:diphosphate phospho-D-ribosyltransferase (rxn11766_c0), EC 2.4.2.8
   PRPP + 6-Methylmercaptopurine => PPi + 6-Methylthioinosine-5'-monophosphate  (cytosol)
   KEGG R08238; MetaNetX MNXR111796

20. 6-thioguanosine monophosphate:diphosphate phospho-D-ribosyltransferase (rxn11773_c0), EC 2.4.2.8
   PRPP + Thioguanine <=> PPi + 6-Thioguanosine monophosphate  (cytosol)
   KEGG R08245; MetaNetX MNXR104799